EMBL GEMs Microbacterium gubbeenense DSM 15944: Alanine and Aspartate Metabolism
Organism: Microbacterium gubbeenense DSM 15944
5 reactions and 6 genes.
The model file names no subsystems; reactions are grouped by the subsystem or pathway that their identifiers have in BiGG, VMH, KEGG or MetaCyc, so a group may be only a fragment of its pathway.

reaction | equation | compartment | EC | gene rule | PMID
ALAR: Alanine racemase | L-Alanine <=> D-Alanine | cytosol | 5.1.1.1 | alr | -
ALATA_L: L-alanine transaminase | 2-Oxoglutarate + L-Alanine <=> L-Glutamate + Pyruvate | cytosol | 2.6.1.2 | dapC | -
ASPTA: Aspartate transaminase | 2-Oxoglutarate + L-Aspartate <=> L-Glutamate + Oxaloacetate | cytosol | 2.6.1.1 | G510_RS0104715 or G510_RS0106485 | -
ASPO1: L-aspartate oxidase | L-Aspartate + H2O + O2 => Hydrogen peroxide + Ammonium + Oxaloacetate | cytosol | 1.4.3.2 | nadB | -
ASPT: L-aspartase | L-Aspartate => Fumarate + Ammonium | cytosol | 4.3.1.1 | G510_RS0102490 | -

Genes: alr, dapC, nadB, G510_RS0102490, G510_RS0104715, G510_RS0106485